Glycerolipid metabolism in Rhodobacter sphaeroides (strain KD131 / KCTC 12085)
Subsystem of Path2Models BMID000000140244, a genome-scale metabolic model of Rhodobacter sphaeroides (strain KD131 / KCTC 12085). It holds 8 reactions and 16 genes.
The model assigns no subsystems; reactions are grouped by the KEGG pathway of their KEGG reaction, so a group may be only a fragment of its pathway. Arrows are two-way because the pipeline did not curate directions.

- H2O + UDP-alpha-D-6-sulfoquinovose <-> UDP-D-glucose(2-) + HSO(3)(-) in the intracellular. UDP-6-sulfo-6-deoxyglucose sulfohydrolase (EC 3.13.1.1), encoded by RSKD131_0881 or MetaCyc_GH1P_889_MONOMER.
- H2O + D-glyceraldehyde + NAD(+) <-> 2 H(+) + NADH(2-) + D-glycerate in the intracellular. D-Glyceraldehyde:NAD+ oxidoreductase (EC 1.2.1.3), encoded by RSKD131_0683 or RSKD131_2692 or RSKD131_2898 or RSKD131_3975.
- a 1,2-diacylglycerol-3-phosphate + CoA <-> 1-acyl-sn-glycerol 3-phosphate + acyl-CoA in the intracellular. acyl-CoA:1-acyl-sn-glycerol-3-phosphate 2-O-acyltransferase (EC 2.3.1.51), encoded by RSKD131_2093 or RSKD131_3153.
- CoA + 1-acyl-sn-glycerol 3-phosphate <-> acyl-CoA + sn-glycerol 3-phosphate(2-) in the intracellular. acyl-CoA:sn-glycerol-3-phosphate 1-O-acyltransferase (EC 2.3.1.15), encoded by RSKD131_0925 or RSKD131_2396 or MetaCyc_GH1P_934_MONOMER.
- H(+) + sn-glycerol 3-phosphate(2-) + ADP <-> ATP + alditol in the intracellular. ATP:glycerol 3-phosphotransferase (EC 2.7.1.30), encoded by RSKD131_0976 or MetaCyc_GH1P_985_MONOMER.
- H2O + sn-glycerol 3-phosphate(2-) <-> alditol + phosphate in the intracellular. sn-glycerol-3-phosphate phosphohydrolase (EC 3.1.3.21), encoded by RSKD131_0976.
- H(+) + a 1,2-diacylglycerol-3-phosphate + ADP <-> ATP + 1,2-diacyl-sn-glycerol in the intracellular. ATP:1,2-diacylglycerol 3-phosphotransferase (EC 2.7.1.107), encoded by RSKD131_3264 or MetaCyc_GH1P_3315_MONOMER or MetaCyc_GH1P_1689_MONOMER.
- 1,2-diacyl-sn-glycerol + phosphate <-> a 1,2-diacylglycerol-3-phosphate + H2O in the intracellular. 1,2-diacyl-sn-glycerol 3-phosphate phosphohydrolase (EC 3.1.3.4, 3.1.3.81), encoded by RSKD131_3264.

Genes: RSKD131_0881, MetaCyc_GH1P_889_MONOMER, RSKD131_2093, RSKD131_3153, RSKD131_0925, RSKD131_2396, MetaCyc_GH1P_934_MONOMER, RSKD131_0976, MetaCyc_GH1P_985_MONOMER, RSKD131_0683, RSKD131_2692, RSKD131_2898, RSKD131_3975, RSKD131_3264, MetaCyc_GH1P_3315_MONOMER, MetaCyc_GH1P_1689_MONOMER